One subsystem of ecoli_k12 (kshitijtandon/fisabio-gapseq-workshop), a genome-scale metabolic model of an organism or community that the file does not name: 5 reactions and 1 gene.

reaction | equation | compartment | EC | gene rule | PMID
GTP 7,8-8,9-dihydrolase | H2O + GTP -> 2 H+ + Formate + 7,8-Dihydroneopterin 3'-triphosphate | cytosol | 3.5.4.16 | NP_416658.1 | -
formamidopyrimidine nucleoside triphosphate amidohydrolase | H2O + Formamidopyrimidine nucleoside triphosphate <-> H+ + Formate + 2,5-Diaminopyrimidine nucleoside triphosphate | cytosol | 3.5.4.16 | NP_416658.1 | -
2,5-Diaminopyrimidine nucleoside triphosphate mutase | 2,5-Diaminopyrimidine nucleoside triphosphate <-> 2,5-Diamino-6-(5'-triphosphoryl-3',4'-trihydroxy-2'-oxopentyl)- amino-4-oxopyrimidine | cytosol | 3.5.4.16 | NP_416658.1 | -
2-Amino-4-hydroxy-6-(erythro-1,2,3-trihydroxypropyl) dihydropteridine triphosphate hydrolase | 2,5-Diamino-6-(5'-triphosphoryl-3',4'-trihydroxy-2'-oxopentyl)- amino-4-oxopyrimidine -> H2O + 7,8-Dihydroneopterin 3'-triphosphate | cytosol | 3.5.4.16 | NP_416658.1 | -
GTP 8,9-hydrolase | H2O + GTP -> H+ + Formamidopyrimidine nucleoside triphosphate | cytosol | 3.5.4.16 | NP_416658.1 | -

Subsystem: preQ0 biosynthesis